Cyanoamino acid metabolism in Chlamydia trachomatis serovar G (strain G/11074)
Subsystem of Path2Models BMID000000142501, a genome-scale metabolic model of Chlamydia trachomatis serovar G (strain G/11074). It holds 1 reaction and 2 genes.
The model assigns no subsystems; reactions are grouped by the KEGG pathway of their KEGG reaction, so a group may be only a fragment of its pathway. Arrows are two-way because the pipeline did not curate directions.

- (6R)-5,10-methylenetetrahydrofolate + H2O + glycine ⇌ L-serine + (6S)-5,6,7,8-tetrahydrofolate in the intracellular. 5,10-Methylenetetrahydrofolate:glycine hydroxymethyltransferase (EC 2.1.2.1), encoded by G11074_02240 or MetaCyc_GJU4_458_MONOMER.

Genes: G11074_02240, MetaCyc_GJU4_458_MONOMER